Biosynthesis of amino acids - Marinobacter salinus
KEGG pathway msq01230
Organism: Marinobacter salinus (Prokaryotes > Bacteria > other Gammaproteobacteria > Marinobacter)
Derived from the reference map by orthology, which does not show that the pathway is active here.
Class: Pathway map

Valine/isoleucine biosynthesis, pyruvate => valine / 2-oxobutanoate => isoleucine (module M00019, complete in this genome)
Step 1: Pyruvate => (S)-2-Acetolactate. (S)-2-Acetolactate + CO2 <=> 2 Pyruvate (R00226, EC 2.2.1.6). Catalysed by acetolactate synthase I/II/III large subunit: BKP64_09230, BKP64_09450, BKP64_11695, BKP64_18035; acetolactate synthase I/III small subunit: BKP64_11690.
Step 2: (S)-2-Acetolactate <=> 3-Hydroxy-3-methyl-2-oxobutanoic acid (R05071, EC 1.1.1.86). Catalysed by ketol-acid reductoisomerase: BKP64_11685.
Step 3: 3-Hydroxy-3-methyl-2-oxobutanoic acid => (R)-2,3-Dihydroxy-3-methylbutanoate. (R)-2,3-Dihydroxy-3-methylbutanoate + NADP+ <=> 3-Hydroxy-3-methyl-2-oxobutanoic acid + NADPH + H+ (R04440, EC 1.1.1.86). Catalysed by ketol-acid reductoisomerase: BKP64_11685.
- Alternative to steps 2-3: (S)-2-Acetolactate => (R)-2,3-Dihydroxy-3-methylbutanoate. (R)-2,3-Dihydroxy-3-methylbutanoate + NADP+ <=> (S)-2-Acetolactate + NADPH + H+ (R04439, EC 1.1.1.86). Catalysed by ketol-acid reductoisomerase: BKP64_11685.
Step 4: (R)-2,3-Dihydroxy-3-methylbutanoate => 3-Methyl-2-oxobutanoic acid. (R)-2,3-Dihydroxy-3-methylbutanoate <=> 3-Methyl-2-oxobutanoic acid + H2O (R04441, EC 4.2.1.9). Catalysed by dihydroxy-acid dehydratase: BKP64_11370, BKP64_16880.
Step 5: 3-Methyl-2-oxobutanoic acid <=> L-Valine. L-Valine + 2-Oxoglutarate <=> 3-Methyl-2-oxobutanoic acid + L-Glutamate (R01214, EC 2.6.1.42). Catalysed by branched-chain amino acid aminotransferase: BKP64_12155.
Step 6: New starting compound: 2-Oxobutanoate => (S)-2-Aceto-2-hydroxybutanoate. Pyruvate + 2-Oxobutanoate <=> (S)-2-Aceto-2-hydroxybutanoate + CO2 (R08648, EC 2.2.1.6). Catalysed by acetolactate synthase I/II/III large subunit: BKP64_09230, BKP64_09450, BKP64_11695, BKP64_18035; acetolactate synthase I/III small subunit: BKP64_11690.
Step 7: (S)-2-Aceto-2-hydroxybutanoate <=> (R)-3-Hydroxy-3-methyl-2-oxopentanoate (R05069, EC 1.1.1.86). Catalysed by ketol-acid reductoisomerase: BKP64_11685.
Step 8: (R)-3-Hydroxy-3-methyl-2-oxopentanoate => (R)-2,3-Dihydroxy-3-methylpentanoate. (R)-2,3-Dihydroxy-3-methylpentanoate + NADP+ <=> (R)-3-Hydroxy-3-methyl-2-oxopentanoate + NADPH + H+ (R05068, EC 1.1.1.86). Catalysed by ketol-acid reductoisomerase: BKP64_11685.
Step 9: (R)-2,3-Dihydroxy-3-methylpentanoate => (S)-3-Methyl-2-oxopentanoic acid. (R)-2,3-Dihydroxy-3-methylpentanoate <=> (S)-3-Methyl-2-oxopentanoic acid + H2O (R05070, EC 4.2.1.9). Catalysed by dihydroxy-acid dehydratase: BKP64_11370, BKP64_16880.
Step 10: (S)-3-Methyl-2-oxopentanoic acid <=> L-Isoleucine. L-Isoleucine + 2-Oxoglutarate <=> (S)-3-Methyl-2-oxopentanoic acid + L-Glutamate (R02199, EC 2.6.1.42). Catalysed by branched-chain amino acid aminotransferase: BKP64_12155.

Lysine biosynthesis, succinyl-DAP pathway, aspartate => lysine (module M00016, complete in this genome)
Step 1: L-Aspartate => 4-Phospho-L-aspartate. ATP + L-Aspartate <=> ADP + 4-Phospho-L-aspartate (R00480, EC 2.7.2.4). Catalysed by aspartate kinase: BKP64_07860, BKP64_14575.
Step 2: 4-Phospho-L-aspartate => L-Aspartate 4-semialdehyde. L-Aspartate 4-semialdehyde + Orthophosphate + NADP+ <=> 4-Phospho-L-aspartate + NADPH + H+ (R02291, EC 1.2.1.11). Catalysed by aspartate-semialdehyde dehydrogenase: BKP64_04985.
Step 3: L-Aspartate 4-semialdehyde => (2S,4S)-4-Hydroxy-2,3,4,5-tetrahydrodipicolinate. L-Aspartate 4-semialdehyde + Pyruvate <=> (2S,4S)-4-Hydroxy-2,3,4,5-tetrahydrodipicolinate + H2O (R10147, EC 4.3.3.7). Catalysed by 4-hydroxy-tetrahydrodipicolinate synthase: BKP64_04385.
Step 4: (2S,4S)-4-Hydroxy-2,3,4,5-tetrahydrodipicolinate => 2,3,4,5-Tetrahydrodipicolinate. 2,3,4,5-Tetrahydrodipicolinate + NAD+ + H2O <=> (2S,4S)-4-Hydroxy-2,3,4,5-tetrahydrodipicolinate + NADH + H+ (R04198, EC 1.17.1.8). Catalysed by 4-hydroxy-tetrahydrodipicolinate reductase: BKP64_18250. Alternatively: 2,3,4,5-Tetrahydrodipicolinate + NADP+ + H2O <=> (2S,4S)-4-Hydroxy-2,3,4,5-tetrahydrodipicolinate + NADPH + H+ (R04199, EC 1.17.1.8). Catalysed by 4-hydroxy-tetrahydrodipicolinate reductase: BKP64_18250.
Step 5: 2,3,4,5-Tetrahydrodipicolinate => N-Succinyl-2-L-amino-6-oxoheptanedioate. Succinyl-CoA + 2,3,4,5-Tetrahydrodipicolinate + H2O <=> CoA + N-Succinyl-2-L-amino-6-oxoheptanedioate (R04365, EC 2.3.1.117). Catalysed by 2,3,4,5-tetrahydropyridine-2,6-dicarboxylate N-succinyltransferase: BKP64_08615.
Step 6: N-Succinyl-2-L-amino-6-oxoheptanedioate => N-Succinyl-LL-2,6-diaminoheptanedioate. N-Succinyl-LL-2,6-diaminoheptanedioate + 2-Oxoglutarate <=> N-Succinyl-2-L-amino-6-oxoheptanedioate + L-Glutamate (R04475, EC 2.6.1.17). Catalysed by N-succinyldiaminopimelate aminotransferase: BKP64_08605.
Step 7: N-Succinyl-LL-2,6-diaminoheptanedioate => LL-2,6-Diaminoheptanedioate. N-Succinyl-LL-2,6-diaminoheptanedioate + H2O <=> Succinate + LL-2,6-Diaminoheptanedioate (R02734, EC 3.5.1.18). Catalysed by succinyl-diaminopimelate desuccinylase: BKP64_08620.
Step 8: LL-2,6-Diaminoheptanedioate <=> meso-2,6-Diaminoheptanedioate (R02735, EC 5.1.1.7). Catalysed by diaminopimelate epimerase: BKP64_13115.
Step 9: meso-2,6-Diaminoheptanedioate => L-Lysine. meso-2,6-Diaminoheptanedioate <=> L-Lysine + CO2 (R00451, EC 4.1.1.20). Catalysed by diaminopimelate decarboxylase: BKP64_13120.

Shikimate pathway, phosphoenolpyruvate + erythrose-4P => chorismate (module M00022, complete in this genome)
Step 1: Phosphoenolpyruvate + D-Erythrose 4-phosphate => 2-Dehydro-3-deoxy-D-arabino-heptonate 7-phosphate. Phosphoenolpyruvate + D-Erythrose 4-phosphate + H2O <=> 2-Dehydro-3-deoxy-D-arabino-heptonate 7-phosphate + Orthophosphate (R01826, EC 2.5.1.54). Catalysed by 3-deoxy-7-phosphoheptulonate synthase: BKP64_05070, BKP64_17415; 3-deoxy-7-phosphoheptulonate synthase: BKP64_03200.
Step 2: 2-Dehydro-3-deoxy-D-arabino-heptonate 7-phosphate => 3-Dehydroquinate. 2-Dehydro-3-deoxy-D-arabino-heptonate 7-phosphate <=> 3-Dehydroquinate + Orthophosphate (R03083, EC 4.2.3.4). Catalysed by 3-dehydroquinate synthase: BKP64_11935.
Step 3: 3-Dehydroquinate => 3-Dehydroshikimate. 3-Dehydroquinate <=> 3-Dehydroshikimate + H2O (R03084, EC 4.2.1.10). Catalysed by 3-dehydroquinate dehydratase II: BKP64_17605.
Step 4: 3-Dehydroshikimate => Shikimate. Shikimate + NADP+ <=> 3-Dehydroshikimate + NADPH + H+ (R02413, EC 1.1.1.25). Catalysed by shikimate dehydrogenase: BKP64_15085.
Step 5: Shikimate => Shikimate 3-phosphate. ATP + Shikimate <=> ADP + Shikimate 3-phosphate (R02412, EC 2.7.1.71). Catalysed by shikimate kinase: BKP64_01200, BKP64_11940.
Step 6: Shikimate 3-phosphate => 5-O-(1-Carboxyvinyl)-3-phosphoshikimate. Phosphoenolpyruvate + Shikimate 3-phosphate <=> Orthophosphate + 5-O-(1-Carboxyvinyl)-3-phosphoshikimate (R03460, EC 2.5.1.19). Catalysed by cyclohexadieny/prephenate dehydrogenase / 3-phosphoshikimate 1-carboxyvinyltransferase: BKP64_07430.
Step 7: 5-O-(1-Carboxyvinyl)-3-phosphoshikimate => Chorismate. 5-O-(1-Carboxyvinyl)-3-phosphoshikimate <=> Chorismate + Orthophosphate (R01714, EC 4.2.3.5). Catalysed by chorismate synthase: BKP64_04950.

Histidine biosynthesis, PRPP => histidine (module M00026, complete in this genome)
Step 1: 5-Phospho-alpha-D-ribose 1-diphosphate => 1-(5-Phospho-D-ribosyl)-ATP. 1-(5-Phospho-D-ribosyl)-ATP + Diphosphate <=> ATP + 5-Phospho-alpha-D-ribose 1-diphosphate (R01071, EC 2.4.2.17). Catalysed by ATP phosphoribosyltransferase: BKP64_02275; ATP phosphoribosyltransferase regulatory subunit: BKP64_01965.
Step 2: 1-(5-Phospho-D-ribosyl)-ATP => Phosphoribosyl-AMP. 1-(5-Phospho-D-ribosyl)-ATP + H2O <=> Phosphoribosyl-AMP + Diphosphate (R04035, EC 3.6.1.31). Catalysed by phosphoribosyl-ATP pyrophosphohydrolase: BKP64_17755.
Step 3: Phosphoribosyl-AMP => 5-(5-Phospho-D-ribosylaminoformimino)-1-(5-phosphoribosyl)-imidazole-4-carboxamide. Phosphoribosyl-AMP + H2O <=> 5-(5-Phospho-D-ribosylaminoformimino)-1-(5-phosphoribosyl)-imidazole-4-carboxamide (R04037, EC 3.5.4.19). Catalysed by phosphoribosyl-AMP cyclohydrolase: hisI (BKP64_17760).
Step 4: 5-(5-Phospho-D-ribosylaminoformimino)-1-(5-phosphoribosyl)-imidazole-4-carboxamide <=> N-(5'-Phospho-D-1'-ribulosylformimino)-5-amino-1-(5''-phospho-D-ribosyl)-4-imidazolecarboxamide (R04640, EC 5.3.1.16). Catalysed by phosphoribosylformimino-5-aminoimidazole carboxamide ribotide isomerase: BKP64_18715.
Step 5: N-(5'-Phospho-D-1'-ribulosylformimino)-5-amino-1-(5''-phospho-D-ribosyl)-4-imidazolecarboxamide => D-erythro-1-(Imidazol-4-yl)glycerol 3-phosphate. N-(5'-Phospho-D-1'-ribulosylformimino)-5-amino-1-(5''-phospho-D-ribosyl)-4-imidazolecarboxamide + L-Glutamine <=> D-erythro-1-(Imidazol-4-yl)glycerol 3-phosphate + 1-(5'-Phosphoribosyl)-5-amino-4-imidazolecarboxamide + L-Glutamate (R04558, EC 4.3.2.10). Catalysed by imidazole glycerol-phosphate synthase subunit HisF: BKP64_18720; imidazole glycerol-phosphate synthase subunit HisH: BKP64_18710.
Step 6: D-erythro-1-(Imidazol-4-yl)glycerol 3-phosphate => 3-(Imidazol-4-yl)-2-oxopropyl phosphate. D-erythro-1-(Imidazol-4-yl)glycerol 3-phosphate <=> 3-(Imidazol-4-yl)-2-oxopropyl phosphate + H2O (R03457, EC 4.2.1.19). Catalysed by imidazoleglycerol-phosphate dehydratase: BKP64_18705.
Step 7: 3-(Imidazol-4-yl)-2-oxopropyl phosphate => L-Histidinol phosphate. L-Histidinol phosphate + 2-Oxoglutarate <=> 3-(Imidazol-4-yl)-2-oxopropyl phosphate + L-Glutamate (R03243, EC 2.6.1.9). Catalysed by histidinol-phosphate aminotransferase: BKP64_02285, BKP64_07435.
Step 8: L-Histidinol phosphate => L-Histidinol. Reaction R03013. No gene is listed for this step.
Step 9: L-Histidinol => L-Histidinal. L-Histidinol + NAD+ <=> L-Histidinal + NADH + H+ (R03012, EC 1.1.1.23). Catalysed by histidinol dehydrogenase: BKP64_02280.
Step 10: L-Histidinal => L-Histidine. L-Histidinal + H2O + NAD+ <=> L-Histidine + NADH + H+ (R01163, EC 1.1.1.23). Catalysed by histidinol dehydrogenase: BKP64_02280.

Tryptophan biosynthesis, chorismate => tryptophan (module M00023, complete in this genome)
Step 1: Chorismate => Anthranilate. Chorismate + Ammonia <=> Anthranilate + Pyruvate + H2O (R00985, EC 4.1.3.27). Catalysed by anthranilate synthase component I: BKP64_17260; anthranilate synthase component II: BKP64_17255. Alternatively: Chorismate + L-Glutamine <=> Anthranilate + Pyruvate + L-Glutamate (R00986, EC 4.1.3.27). Catalysed by anthranilate synthase component I: BKP64_17260; anthranilate synthase component II: BKP64_17255.
Step 2: Anthranilate => N-(5-Phospho-D-ribosyl)anthranilate. N-(5-Phospho-D-ribosyl)anthranilate + Diphosphate <=> Anthranilate + 5-Phospho-alpha-D-ribose 1-diphosphate (R01073, EC 2.4.2.18). Catalysed by anthranilate phosphoribosyltransferase: BKP64_17250.
Step 3: N-(5-Phospho-D-ribosyl)anthranilate <=> 1-(2-Carboxyphenylamino)-1-deoxy-D-ribulose 5-phosphate (R03509, EC 5.3.1.24). Catalysed by phosphoribosylanthranilate isomerase: BKP64_05000.
Step 4: 1-(2-Carboxyphenylamino)-1-deoxy-D-ribulose 5-phosphate => Indoleglycerol phosphate. 1-(2-Carboxyphenylamino)-1-deoxy-D-ribulose 5-phosphate <=> Indoleglycerol phosphate + CO2 + H2O (R03508, EC 4.1.1.48). Catalysed by indole-3-glycerol phosphate synthase: trpC (BKP64_17245).
Step 5: Indoleglycerol phosphate => L-Tryptophan. L-Serine + Indoleglycerol phosphate <=> L-Tryptophan + D-Glyceraldehyde 3-phosphate + H2O (R02722, EC 4.2.1.20). Catalysed by tryptophan synthase alpha chain: BKP64_05010; tryptophan synthase beta chain: BKP64_05005; tryptophan synthase beta chain: BKP64_00170.

Glycolysis, core module involving three-carbon compounds (module M00002, complete in this genome)
Step 1: Glycerone phosphate <=> D-Glyceraldehyde 3-phosphate. D-Glyceraldehyde 3-phosphate <=> Glycerone phosphate (R01015, EC 5.3.1.1). Catalysed by triosephosphate isomerase (TIM): BKP64_18290.
Step 2: D-Glyceraldehyde 3-phosphate <=> 3-Phospho-D-glyceroyl phosphate. D-Glyceraldehyde 3-phosphate + Orthophosphate + NAD+ <=> 3-Phospho-D-glyceroyl phosphate + NADH + H+ (R01061, EC 1.2.1.12). Catalysed by glyceraldehyde 3-phosphate dehydrogenase (phosphorylating): BKP64_03145, BKP64_04240.
Step 3: 3-Phospho-D-glyceroyl phosphate <=> 3-Phospho-D-glycerate. ATP + 3-Phospho-D-glycerate <=> ADP + 3-Phospho-D-glyceroyl phosphate (R01512, EC 2.7.2.3). Catalysed by phosphoglycerate kinase: BKP64_00295.
Step 4: 3-Phospho-D-glycerate <=> 2-Phospho-D-glycerate. 2-Phospho-D-glycerate <=> 3-Phospho-D-glycerate (R01518, EC 5.4.2.12). Catalysed by 2,3-bisphosphoglycerate-independent phosphoglycerate mutase: BKP64_18740.
Step 5: 2-Phospho-D-glycerate <=> Phosphoenolpyruvate. 2-Phospho-D-glycerate <=> Phosphoenolpyruvate + H2O (R00658, EC 4.2.1.11). Catalysed by enolase 1/2/3: BKP64_08085.
Step 6: Phosphoenolpyruvate => Pyruvate. ATP + Pyruvate <=> ADP + Phosphoenolpyruvate (R00200, EC 2.7.1.40). Catalysed by pyruvate kinase: BKP64_03595.

Threonine biosynthesis, aspartate => homoserine => threonine (module M00018, complete in this genome)
Step 1: L-Aspartate => 4-Phospho-L-aspartate. Reaction R00480 (BKP64_07860, BKP64_14575), as in step 1 of module M00016.
Step 2: 4-Phospho-L-aspartate => L-Aspartate 4-semialdehyde. Reaction R02291 (BKP64_04985), as in step 2 of module M00016.
Step 3: L-Aspartate 4-semialdehyde => L-Homoserine. L-Homoserine + NAD+ <=> L-Aspartate 4-semialdehyde + NADH + H+ (R01773, EC 1.1.1.3). Catalysed by homoserine dehydrogenase: BKP64_10380. Alternatively: L-Homoserine + NADP+ <=> L-Aspartate 4-semialdehyde + NADPH + H+ (R01775, EC 1.1.1.3). Catalysed by homoserine dehydrogenase: BKP64_10380.
Step 4: L-Homoserine => O-Phospho-L-homoserine. ATP + L-Homoserine <=> ADP + O-Phospho-L-homoserine (R01771, EC 2.7.1.39). Catalysed by phosphoserine / homoserine phosphotransferase: BKP64_04885.
Step 5: O-Phospho-L-homoserine => L-Threonine. O-Phospho-L-homoserine + H2O <=> L-Threonine + Orthophosphate (R01466, EC 4.2.3.1). Catalysed by threonine synthase: BKP64_10375.

Pentose phosphate pathway, non-oxidative phase, fructose-6P => ribose-5P (module M00007, complete in this genome)
Step 1: D-Fructose 6-phosphate + D-Glyceraldehyde 3-phosphate <=> D-Erythrose 4-phosphate + D-Xylulose 5-phosphate (R01067, EC 2.2.1.1). Catalysed by transketolase: BKP64_00285.
Step 2: D-Erythrose 4-phosphate + D-Fructose 6-phosphate <=> Sedoheptulose 7-phosphate + D-Glyceraldehyde 3-phosphate. Sedoheptulose 7-phosphate + D-Glyceraldehyde 3-phosphate <=> D-Erythrose 4-phosphate + D-Fructose 6-phosphate (R08575, EC 2.2.1.2). Catalysed by transaldolase: BKP64_03210, BKP64_04190.
Step 3: Sedoheptulose 7-phosphate + D-Glyceraldehyde 3-phosphate <=> D-Ribose 5-phosphate + D-Xylulose 5-phosphate (R01641, EC 2.2.1.1). Catalysed by transketolase: BKP64_00285.
Step 4: D-Xylulose 5-phosphate <=> D-Ribulose 5-phosphate. D-Ribulose 5-phosphate <=> D-Xylulose 5-phosphate (R01529, EC 5.1.3.1). Catalysed by ribulose-phosphate 3-epimerase: BKP64_17270.
Step 5: D-Ribulose 5-phosphate <=> D-Ribose 5-phosphate. D-Ribose 5-phosphate <=> D-Ribulose 5-phosphate (R01056, EC 5.3.1.6). Catalysed by ribose 5-phosphate isomerase A: BKP64_17635.

Serine biosynthesis, glycerate-3P => serine (module M00020, complete in this genome)
Step 1: 3-Phospho-D-glycerate <=> 3-Phosphonooxypyruvate. 3-Phospho-D-glycerate + NAD+ <=> 3-Phosphonooxypyruvate + NADH + H+ (R01513, EC 1.1.1.95). Catalysed by D-3-phosphoglycerate dehydrogenase / 2-oxoglutarate reductase: BKP64_01685.
Step 2: 3-Phosphonooxypyruvate <=> O-Phospho-L-serine. O-Phospho-L-serine + 2-Oxoglutarate <=> 3-Phosphonooxypyruvate + L-Glutamate (R04173, EC 2.6.1.52). Catalysed by phosphoserine aminotransferase: BKP64_07445.
Step 3: O-Phospho-L-serine => L-Serine. O-Phospho-L-serine + H2O <=> L-Serine + Orthophosphate (R00582, EC 3.1.3.3). Catalysed by phosphoserine phosphatase: BKP64_01860; phosphoserine / homoserine phosphotransferase: BKP64_04885.

Citrate cycle, first carbon oxidation, oxaloacetate => 2-oxoglutarate (module M00010, complete in this genome)
Step 1: Oxaloacetate + Acetyl-CoA => Citrate. Citrate + CoA <=> Acetyl-CoA + H2O + Oxaloacetate (R00351, EC 2.3.3.1, 2.3.3.5). Catalysed by citrate synthase: BKP64_06740; 2-methylcitrate synthase: BKP64_04490.
Step 2: Citrate => Isocitrate. Citrate <=> cis-Aconitate + H2O (R01325, EC 4.2.1.3). Catalysed by aconitate hydratase: BKP64_16555; aconitate hydratase 2 / 2-methylisocitrate dehydratase: BKP64_03415. Then: Isocitrate <=> cis-Aconitate + H2O (R01900, EC 4.2.1.3). Catalysed by aconitate hydratase: BKP64_16555; aconitate hydratase 2 / 2-methylisocitrate dehydratase: BKP64_03415. Alternatively: Citrate <=> Isocitrate (R01324, EC 4.2.1.3). Catalysed by aconitate hydratase: BKP64_16555; aconitate hydratase 2 / 2-methylisocitrate dehydratase: BKP64_03415.
Step 3: Isocitrate => 2-Oxoglutarate. Isocitrate + NADP+ <=> Oxalosuccinate + NADPH + H+ (R01899, EC 1.1.1.42). Catalysed by isocitrate dehydrogenase: BKP64_05865, BKP64_14870. Then: Oxalosuccinate <=> 2-Oxoglutarate + CO2 (R00268, EC 1.1.1.42). Catalysed by isocitrate dehydrogenase: BKP64_05865, BKP64_14870. Alternatively: Isocitrate + NADP+ <=> 2-Oxoglutarate + CO2 + NADPH + H+ (R00267, EC 1.1.1.42). Catalysed by isocitrate dehydrogenase: BKP64_05865, BKP64_14870.

Proline biosynthesis, glutamate => proline (module M00015, complete in this genome)
Step 1: L-Glutamate => L-Glutamyl 5-phosphate. ATP + L-Glutamate <=> ADP + L-Glutamyl 5-phosphate (R00239, EC 2.7.2.11). Catalysed by glutamate 5-kinase: BKP64_11815.
Step 2: L-Glutamyl 5-phosphate => L-Glutamate 5-semialdehyde. L-Glutamate 5-semialdehyde + Orthophosphate + NADP+ <=> L-Glutamyl 5-phosphate + NADPH + H+ (R03313, EC 1.2.1.41). Catalysed by glutamate-5-semialdehyde dehydrogenase: BKP64_11340.
Step 3: L-Glutamate 5-semialdehyde => (S)-1-Pyrroline-5-carboxylate. L-Glutamate 5-semialdehyde <=> (S)-1-Pyrroline-5-carboxylate + H2O (R03314). Non-enzymatic.
Step 4: (S)-1-Pyrroline-5-carboxylate => L-Proline. L-Proline + NADP+ <=> (S)-1-Pyrroline-5-carboxylate + NADPH + H+ (R01251, EC 1.5.1.2). Catalysed by pyrroline-5-carboxylate reductase: BKP64_12930.

Arginine biosynthesis, ornithine => arginine (module M00844, complete in this genome)
Step 1: Carbamoyl phosphate + L-Ornithine => L-Citrulline. Carbamoyl phosphate + L-Ornithine <=> Orthophosphate + L-Citrulline (R01398, EC 2.1.3.3). Catalysed by ornithine carbamoyltransferase: BKP64_10450, BKP64_14050.
Step 2: L-Citrulline + L-Aspartate => N-(L-Arginino)succinate. ATP + L-Citrulline + L-Aspartate <=> AMP + Diphosphate + N-(L-Arginino)succinate (R01954, EC 6.3.4.5). Catalysed by argininosuccinate synthase: BKP64_02575.
Step 3: N-(L-Arginino)succinate => L-Arginine + Fumarate. N-(L-Arginino)succinate <=> Fumarate + L-Arginine (R01086, EC 4.3.2.1). Catalysed by argininosuccinate lyase: BKP64_13140.

Cysteine biosynthesis, serine => cysteine (module M00021, complete in this genome)
Step 1: L-Serine => O-Acetyl-L-serine. L-Serine + Acetyl-CoA <=> O-Acetyl-L-serine + CoA (R00586, EC 2.3.1.30). Catalysed by serine O-acetyltransferase: BKP64_06900.
Step 2: O-Acetyl-L-serine + Hydrogen sulfide => L-Cysteine. O-Acetyl-L-serine + Hydrogen sulfide <=> L-Cysteine + Acetate (R00897, EC 2.5.1.47). Catalysed by cysteine synthase: BKP64_16465.

Methionine biosynthesis, aspartate => homoserine => methionine (module M00017, partly present)
Step 1: L-Aspartate => 4-Phospho-L-aspartate. Reaction R00480 (BKP64_07860, BKP64_14575), as in step 1 of module M00016.
Step 2: 4-Phospho-L-aspartate => L-Aspartate 4-semialdehyde. Reaction R02291 (BKP64_04985), as in step 2 of module M00016.
Step 3: L-Aspartate 4-semialdehyde => L-Homoserine. Reaction R01773 (BKP64_10380), as in step 3 of module M00018. Alternatively: Reaction R01775 (BKP64_10380), as in step 3 of module M00018.
Step 4: L-Homoserine => O-Succinyl-L-homoserine. Succinyl-CoA + L-Homoserine <=> CoA + O-Succinyl-L-homoserine (R01777, EC 2.3.1.46). Catalysed by homoserine O-acetyltransferase/O-succinyltransferase: BKP64_12945, BKP64_17880.
Step 5: O-Succinyl-L-homoserine => L-Cystathionine. Reaction R03260. No gene is listed for this step.
Step 6: From the product of step 3: L-Homoserine => O-Phospho-L-homoserine. Reaction R01771 (BKP64_04885), as in step 4 of module M00018.
Step 7: O-Phospho-L-homoserine => L-Cystathionine. Reaction R13363. No gene is listed for this step.
Step 8: L-Cystathionine => L-Homocysteine. L-Cystathionine + H2O <=> L-Homocysteine + Ammonia + Pyruvate (R01286, EC 4.4.1.13). Catalysed by cysteine-S-conjugate beta-lyase: BKP64_16050.
Step 9: L-Homocysteine => L-Methionine. 5-Methyltetrahydrofolate + L-Homocysteine <=> Tetrahydrofolate + L-Methionine (R00946, EC 2.1.1.13). Catalysed by 5-methyltetrahydrofolate--homocysteine methyltransferase: BKP64_05175. Alternatively: 5-Methyltetrahydropteroyltri-L-glutamate + L-Homocysteine <=> Tetrahydropteroyltri-L-glutamate + L-Methionine (R04405, EC 2.1.1.14). Catalysed by 5-methyltetrahydropteroyltriglutamate--homocysteine methyltransferase: BKP64_12050.

Arginine biosynthesis, glutamate => acetylcitrulline => arginine (module M00845, partly present)
Step 1: L-Glutamate => N-Acetyl-L-glutamate. Acetyl-CoA + L-Glutamate <=> CoA + N-Acetyl-L-glutamate (R00259, EC 2.3.1.1). Catalysed by glutamate N-acetyltransferase / amino-acid N-acetyltransferase: BKP64_11460; amino-acid N-acetyltransferase: BKP64_17125.
Step 2: N-Acetyl-L-glutamate => N-Acetyl-L-glutamate 5-phosphate. ATP + N-Acetyl-L-glutamate <=> ADP + N-Acetyl-L-glutamate 5-phosphate (R02649, EC 2.7.2.8). Catalysed by acetylglutamate kinase: BKP64_17110.
Step 3: N-Acetyl-L-glutamate 5-phosphate => N-Acetyl-L-glutamate 5-semialdehyde. N-Acetyl-L-glutamate 5-semialdehyde + Orthophosphate + NADP+ <=> N-Acetyl-L-glutamate 5-phosphate + NADPH + H+ (R03443, EC 1.2.1.38). Catalysed by N-acetyl-gamma-glutamyl-phosphate reductase: BKP64_12615.
Step 4: N-Acetyl-L-glutamate 5-semialdehyde => N-Acetylornithine. Reaction R02283. No gene is listed for this step.
Step 5: N-Acetylornithine + Carbamoyl phosphate => N-Acetyl-L-citrulline. Reaction R07245. No gene is listed for this step.
Step 6: N-Acetyl-L-citrulline => L-Citrulline. N-Acetyl-L-citrulline + H2O <=> Acetate + L-Citrulline (R09107, EC 3.5.1.16). Catalysed by acetylornithine deacetylase: BKP64_17120.
Step 7: L-Citrulline + L-Aspartate => N-(L-Arginino)succinate. Reaction R01954 (BKP64_02575), as in step 2 of module M00844.
Step 8: N-(L-Arginino)succinate => L-Arginine + Fumarate. Reaction R01086 (BKP64_13140), as in step 3 of module M00844.

Ornithine biosynthesis, glutamate => ornithine (module M00028, partly present)
Step 1: L-Glutamate => N-Acetyl-L-glutamate. Reaction R00259 (BKP64_11460, BKP64_17125), as in step 1 of module M00845.
Step 2: N-Acetyl-L-glutamate => N-Acetyl-L-glutamate 5-phosphate. Reaction R02649 (BKP64_17110), as in step 2 of module M00845.
Step 3: N-Acetyl-L-glutamate 5-phosphate => N-Acetyl-L-glutamate 5-semialdehyde. Reaction R03443 (BKP64_12615), as in step 3 of module M00845.
Step 4: N-Acetyl-L-glutamate 5-semialdehyde => N-Acetylornithine. Reaction R02283. No gene is listed for this step.
Step 5: N-Acetylornithine => L-Ornithine. N-Acetylornithine + H2O <=> Acetate + L-Ornithine (R00669, EC 3.5.1.16). Catalysed by acetylornithine deacetylase: BKP64_17120. Alternatively: N-Acetylornithine + L-Glutamate <=> L-Ornithine + N-Acetyl-L-glutamate (R02282, EC 2.3.1.35). Catalysed by glutamate N-acetyltransferase / amino-acid N-acetyltransferase: BKP64_11460.

Isoleucine biosynthesis, pyruvate => 2-oxobutanoate (module M00535, partly present)
Step 1: Pyruvate => (R)-2-Methylmalate. Reaction R07399. No gene is listed for this step.
Step 2: (R)-2-Methylmalate => 2-Methylmaleate. (R)-2-Methylmalate <=> 2-Methylmaleate + H2O (R03896, EC 4.2.1.35). Catalysed by 3-isopropylmalate/(R)-2-methylmalate dehydratase large subunit: BKP64_04970; 3-isopropylmalate/(R)-2-methylmalate dehydratase small subunit: BKP64_04975.
Step 3: 2-Methylmaleate => D-erythro-3-Methylmalate. 2-Methylmaleate + H2O <=> D-erythro-3-Methylmalate (R03898, EC 4.2.1.35). Catalysed by 3-isopropylmalate/(R)-2-methylmalate dehydratase large subunit: BKP64_04970; 3-isopropylmalate/(R)-2-methylmalate dehydratase small subunit: BKP64_04975.
Step 4: D-erythro-3-Methylmalate => 2-Oxobutanoate. 2-Oxobutanoate + CO2 + NADH + H+ <=> D-erythro-3-Methylmalate + NAD+ (R00994, EC 1.1.1.85). Catalysed by 3-isopropylmalate dehydrogenase: BKP64_04980.

Tyrosine biosynthesis, chorismate => arogenate => tyrosine (module M00040, partly present)
Step 1: Chorismate <=> Prephenate (R01715, EC 5.4.99.5). Catalysed by chorismate mutase / prephenate dehydratase: BKP64_07440.
Step 2: Prephenate => L-Arogenate. Reaction R01731. No gene is listed for this step.
Step 3: L-Arogenate => L-Tyrosine. L-Arogenate + NAD+ <=> L-Tyrosine + CO2 + NADH + H+ (R00732, EC 1.3.1.43). Catalysed by cyclohexadieny/prephenate dehydrogenase / 3-phosphoshikimate 1-carboxyvinyltransferase: BKP64_07430.

Formaldehyde assimilation, ribulose monophosphate pathway (module M00345, partly present)
Step 1: D-Ribulose 5-phosphate + Formaldehyde <=> D-arabino-Hex-3-ulose 6-phosphate. Reaction R05338. No gene is listed for this step.
Step 2: D-arabino-Hex-3-ulose 6-phosphate <=> D-Fructose 6-phosphate. Reaction R05339. No gene is listed for this step.
Step 3: D-Fructose 6-phosphate <=> D-Fructose 1,6-bisphosphate. ATP + D-Fructose 6-phosphate <=> ADP + D-Fructose 1,6-bisphosphate (R00756, EC 2.7.1.11). Catalysed by 6-phosphofructokinase 2: BKP64_07160; ATP-dependent phosphofructokinase / diphosphate-dependent phosphofructokinase: BKP64_11275.
Step 4: D-Fructose 1,6-bisphosphate <=> D-Glyceraldehyde 3-phosphate. D-Fructose 1,6-bisphosphate <=> Glycerone phosphate + D-Glyceraldehyde 3-phosphate (R01068, EC 4.1.2.13). Catalysed by fructose-bisphosphate aldolase, class I: BKP64_07250; fructose-bisphosphate aldolase, class II: BKP64_00300.

Further reactions
- L-Threonine => 2-Oxobutanoate. L-Threonine <=> 2-Oxobutanoate + Ammonia (R00996, EC 4.3.1.19). Catalysed by threonine dehydratase: BKP64_17640.
- L-Methionine => S-Adenosyl-L-methionine. Orthophosphate + Diphosphate + S-Adenosyl-L-methionine <=> ATP + L-Methionine + H2O (R00177, EC 2.5.1.6). Catalysed by S-adenosylmethionine synthetase: BKP64_00275.
- Prephenate => Phenylpyruvate. Prephenate <=> Phenylpyruvate + H2O + CO2 (R01373, EC 4.2.1.51). Catalysed by chorismate mutase / prephenate dehydratase: BKP64_07440.
- Phenylpyruvate => L-Phenylalanine. L-Phenylalanine + 2-Oxoglutarate <=> Phenylpyruvate + L-Glutamate (R00694, EC 2.6.1.1, 2.6.1.9). Catalysed by aspartate aminotransferase: BKP64_07390, BKP64_17345; aspartate aminotransferase: BKP64_09835; histidinol-phosphate aminotransferase: BKP64_02285, BKP64_07435.
- Prephenate => 3-(4-Hydroxyphenyl)pyruvate. Prephenate + NAD+ <=> 3-(4-Hydroxyphenyl)pyruvate + CO2 + NADH + H+ (R01728, EC 1.3.1.12). Catalysed by cyclohexadieny/prephenate dehydrogenase / 3-phosphoshikimate 1-carboxyvinyltransferase: BKP64_07430.
- 3-(4-Hydroxyphenyl)pyruvate => L-Tyrosine. L-Tyrosine + 2-Oxoglutarate <=> 3-(4-Hydroxyphenyl)pyruvate + L-Glutamate (R00734, EC 2.6.1.1, 2.6.1.9). Catalysed by aspartate aminotransferase: BKP64_07390, BKP64_17345; aspartate aminotransferase: BKP64_09835; histidinol-phosphate aminotransferase: BKP64_02285, BKP64_07435.
- L-Arogenate => L-Phenylalanine. L-Arogenate <=> L-Phenylalanine + H2O + CO2 (R00691, EC 4.2.1.51). Catalysed by chorismate mutase / prephenate dehydratase: BKP64_07440.
- D-Ribose 5-phosphate => 5-Phospho-alpha-D-ribose 1-diphosphate. ATP + D-Ribose 5-phosphate <=> AMP + 5-Phospho-alpha-D-ribose 1-diphosphate (R01049, EC 2.7.6.1). Catalysed by ribose-phosphate pyrophosphokinase: BKP64_04230, BKP64_10685.
- L-Aspartate 4-semialdehyde => L-2,4-Diaminobutanoate. L-Glutamate + L-Aspartate 4-semialdehyde <=> 2-Oxoglutarate + L-2,4-Diaminobutanoate (R06977, EC 2.6.1.76). Catalysed by diaminobutyrate-2-oxoglutarate transaminase: BKP64_14580.
- 3-Methyl-2-oxobutanoic acid => alpha-Isopropylmalate. alpha-Isopropylmalate + CoA <=> Acetyl-CoA + 3-Methyl-2-oxobutanoic acid + H2O (R01213, EC 2.3.3.13). Catalysed by 2-isopropylmalate synthase: BKP64_04130, BKP64_11640.
- alpha-Isopropylmalate => (2R,3S)-3-Isopropylmalate. (2R,3S)-3-Isopropylmalate <=> alpha-Isopropylmalate (R10170, EC 4.2.1.33). Catalysed by 3-isopropylmalate/(R)-2-methylmalate dehydratase large subunit: BKP64_04970; 3-isopropylmalate/(R)-2-methylmalate dehydratase small subunit: BKP64_04975.
- (2R,3S)-3-Isopropylmalate => 4-Methyl-2-oxopentanoate. (2R,3S)-3-Isopropylmalate + NAD+ <=> 4-Methyl-2-oxopentanoate + CO2 + NADH + H+ (R10052, EC 1.1.1.85). Catalysed by 3-isopropylmalate dehydrogenase: BKP64_04980.
- L-Aspartate <=> Oxaloacetate. L-Aspartate + 2-Oxoglutarate <=> Oxaloacetate + L-Glutamate (R00355, EC 2.6.1.1). Catalysed by aspartate aminotransferase: BKP64_07390, BKP64_17345; aspartate aminotransferase: BKP64_09835.
- L-Glutamate => L-Glutamine. ATP + L-Glutamate + Ammonia <=> ADP + Orthophosphate + L-Glutamine (R00253, EC 6.3.1.2). Catalysed by glutamine synthetase: BKP64_09485, BKP64_12200, BKP64_17885.
- L-Glutamine => L-Glutamate. 2 L-Glutamate + NADP+ <=> L-Glutamine + 2-Oxoglutarate + NADPH + H+ (R00114, EC 1.4.1.13). Catalysed by glutamate synthase (NADPH) large chain: BKP64_11925; glutamate synthase (NADPH) small chain: BKP64_11920.
- L-Threonine <=> Glycine. L-Threonine <=> Glycine + Acetaldehyde (R00751, EC 4.1.2.48). Catalysed by threonine aldolase: BKP64_01070, BKP64_09885.
- Glycine <=> L-Serine. 5,10-Methylenetetrahydrofolate + Glycine + H2O <=> Tetrahydrofolate + L-Serine (R00945, EC 2.1.2.1). Catalysed by glycine hydroxymethyltransferase: glyA (BKP64_11895).
- L-Serine => Pyruvate. L-Serine <=> Pyruvate + Ammonia (R00220, EC 4.3.1.19). Catalysed by threonine dehydratase: BKP64_17640.
- 2-Oxoglutarate <=> L-Glutamate. L-Alanine + 2-Oxoglutarate <=> Pyruvate + L-Glutamate (R00258, EC 2.6.1.2). Catalysed by alanine-synthesizing transaminase: BKP64_03930.
- (S)-1-Pyrroline-5-carboxylate => L-Proline. L-Proline + NAD+ <=> (S)-1-Pyrroline-5-carboxylate + NADH + H+ (R01248, EC 1.5.1.2). Catalysed by pyrroline-5-carboxylate reductase: BKP64_12930.
- O-Phospho-L-serine => L-Cysteine. O-Phospho-L-serine + Hydrogen sulfide <=> L-Cysteine + Orthophosphate (R07274, EC 2.5.1.47). Catalysed by cysteine synthase: BKP64_16465.
- O-Acetyl-L-serine => S-Sulfo-L-cysteine. O-Acetyl-L-serine + Thiosulfate <=> S-Sulfo-L-cysteine + Acetate (R03132, EC 2.5.1.144). Catalysed by S-sulfo-L-cysteine synthase (O-acetyl-L-serine-dependent): BKP64_10255.
- L-Histidinol => L-Histidine. L-Histidinol + 2 NAD+ + H2O <=> L-Histidine + 2 NADH + 2 H+ (R01158, EC 1.1.1.23). Catalysed by histidinol dehydrogenase: BKP64_02280.
- L-Leucine <=> 4-Methyl-2-oxopentanoate. L-Leucine + 2-Oxoglutarate <=> 4-Methyl-2-oxopentanoate + L-Glutamate (R01090, EC 2.6.1.42). Catalysed by branched-chain amino acid aminotransferase: BKP64_12155.

Modules complete in this genome
- Valine/isoleucine biosynthesis, pyruvate => valine / 2-oxobutanoate => isoleucine (M00019)
- Serine biosynthesis, glycerate-3P => serine (M00020)
- Cysteine biosynthesis, serine => cysteine (M00021)
- Shikimate pathway, phosphoenolpyruvate + erythrose-4P => chorismate (M00022)
- Tryptophan biosynthesis, chorismate => tryptophan (M00023)
- Histidine biosynthesis, PRPP => histidine (M00026)
- Ectoine biosynthesis, aspartate => ectoine (M00033)
- Citrate cycle, first carbon oxidation, oxaloacetate => 2-oxoglutarate (M00010)
- Glycolysis, core module involving three-carbon compounds (M00002)
- PRPP biosynthesis, ribose-5P => PRPP (M00005)
- Pentose phosphate pathway, non-oxidative phase, fructose-6P => ribose-5P (M00007)
- Proline biosynthesis, glutamate => proline (M00015)
- Lysine biosynthesis, succinyl-DAP pathway, aspartate => lysine (M00016)
- Threonine biosynthesis, aspartate => homoserine => threonine (M00018)
- Isoleucine biosynthesis, threonine => 2-oxobutanoate => isoleucine (M00570)
- Leucine biosynthesis, 2-oxoisovalerate => 2-oxoisocaproate (M00432)
- Arginine biosynthesis, ornithine => arginine (M00844)
